One subsystem of CA (cumbof/muODE), a genome-scale metabolic model of an organism or community that the file does not name: 3 reactions.

1. Acetate:CoA ligase (AMP-forming), EC 6.2.1.1
   ATP + CoA + Acetate -> PPi + H+ + AMP + Acetyl-CoA  (cytosol)

2. ATP:acetate adenylyltransferase, EC 6.2.1.1
   ATP + Acetate -> PPi + Acetyl adenylate  (cytosol)

3. acetyl adenylate:CoA acetyltransferase, EC 6.2.1.1
   CoA + Acetyl adenylate -> H+ + AMP + Acetyl-CoA  (cytosol)

Subsystem: cis-genanyl-CoA degradation